One subsystem of EMBL GEMs Staphylococcus pettenkoferi FDAARGOS 288, a genome-scale metabolic model of Staphylococcus pettenkoferi FDAARGOS 288: 13 reactions and 15 genes.
The model file names no subsystems; reactions are grouped by the subsystem or pathway that their identifiers have in BiGG, VMH, KEGG or MetaCyc, so a group may be only a fragment of its pathway.

1. Aspartate kinase, EC 2.7.2.4
   L-Aspartate + ATP <-> 4-Phospho-L-aspartate + ADP  (cytosol)
   Genes: WP_088606272.1

2. Aspartate-semialdehyde dehydrogenase, EC 1.2.1.11
   L-Aspartate 4-semialdehyde + NADP+ + Phosphate <-> 4-Phospho-L-aspartate + H+ + NADPH  (cytosol)
   Genes: WP_002472068.1

3. Homoserine dehydrogenase (NADPH), EC 1.1.1.3
   L-Homoserine + NADP+ <-> L-Aspartate 4-semialdehyde + H+ + NADPH  (cytosol)
   Genes: WP_002472025.1

4. Dihydrodipicolinate synthase
   L-Aspartate 4-semialdehyde + Pyruvate -> 2,3-Dihydrodipicolinate + H+ + 2 H2O  (cytosol)
   Genes: WP_002472036.1

5. Dihydrodipicolinate reductase (NADPH), EC 1.3.1.26
   2,3-Dihydrodipicolinate + H+ + NADPH -> NADP+ + 2,3,4,5-Tetrahydrodipicolinate  (cytosol)
   Genes: WP_088606282.1

6. Tetrahydrodipicolinate succinylase, EC 2.3.1.117
   H2O + Succinyl-CoA + 2,3,4,5-Tetrahydrodipicolinate -> CoA + N-Succinyl-2-L-amino-6-oxoheptanedioate  (cytosol)
   Genes: WP_002472899.1 or dapD [WP_049406117_1]

7. Succinyldiaminopimelate transaminase, EC 2.6.1.17
   2-Oxoglutarate + N-Succinyl-LL-2,6-diaminoheptanedioate <-> L-Glutamate + N-Succinyl-2-L-amino-6-oxoheptanedioate  (cytosol)
   Genes: WP_002471402.1

8. Homoserine kinase, EC 2.7.1.39
   ATP + L-Homoserine -> ADP + H+ + O-Phospho-L-homoserine  (cytosol)
   Genes: thrB [WP_049405150_1]

9. Threonine synthase, EC 4.2.3.1
   H2O + O-Phospho-L-homoserine -> Phosphate + L-Threonine  (cytosol)
   Genes: WP_002472030.1

10. Succinyl-diaminopimelate desuccinylase, EC 3.5.1.18
   H2O + N-Succinyl-LL-2,6-diaminoheptanedioate -> LL-2,6-Diaminoheptanedioate + Succinate  (cytosol)
   Genes: WP_002471574.1 or WP_002472995.1

11. Diaminopimelate epimerase, EC 5.1.1.7
   LL-2,6-Diaminoheptanedioate <-> Meso-2,6-Diaminoheptanedioate  (cytosol)

12. Diaminopimelate decarboxylase, EC 4.1.1.20
   Meso-2,6-Diaminoheptanedioate + H+ -> CO2 + L-Lysine  (cytosol)
   Genes: WP_002471979.1 or WP_088606283.1

13. Lysine decarboxylase, EC 4.1.1.18
   H+ + L-Lysine -> 1,5-Diaminopentane + CO2  (cytosol)
   Genes: WP_002473068.1

Genes: WP_002472068.1, WP_088606272.1, WP_002471979.1, WP_088606283.1, WP_088606282.1, WP_002472036.1, WP_002472025.1, thrB, WP_002473068.1, WP_002471574.1, WP_002472995.1, WP_002471402.1, WP_002472899.1, dapD, WP_002472030.1

Subsystem: Threonine and Lysine Metabolism